# Ribosome - Buchnera aphidicola JF99 (Acyrthosiphon pisum)
KEGG pathway bajc03010
Organism: Buchnera aphidicola JF99 (Acyrthosiphon pisum) (Prokaryotes > Bacteria > Enterobacteria > Buchnera)
Genes are placed on KEGG's reference pathway by orthology. The organism may not use every step.
Class: Genetic Information Processing > Translation

[Genes]
- CWS_r03198: 16S ribosomal RNA [K01977]
- CWS_r03200: 23S ribosomal RNA [K01980]
- CWS_r03196: 5S ribosomal RNA [K01985]
- rplA (CWS_00190): 50S ribosomal protein L1 [K02863]
- rplJ (CWS_00185): 50S ribosomal protein L10 [K02864]
- rplK (CWS_00195): 50S ribosomal protein L11 [K02867]
- rplM (CWS_02055): 50S ribosomal protein L13 [K02871]
- rplN (CWS_02660): 50S ribosomal protein L14 [K02874]
- rplO (CWS_02615): 50S ribosomal protein L15 [K02876]
- rplP (CWS_02675): 50S ribosomal protein L16 [K02878]
- rplQ (CWS_02580): 50S ribosomal protein L17 [K02879]
- rplR (CWS_02630): 50S ribosomal protein L18 [K02881]
- rplS (CWS_02090): 50S ribosomal protein L19 [K02884]
- rplB (CWS_02695): 50S ribosomal protein L2 [K02886]
- rplT (CWS_00650): 50S ribosomal protein L20 [K02887]
- rplU (CWS_02035): 50S ribosomal protein L21 [K02888]
- rplV (CWS_02685): 50S ribosomal protein L22 [K02890]
- rplW (CWS_02700): 50S ribosomal protein L23 [K02892]
- rplX (CWS_02655): 50S ribosomal protein L24 [K02895]
- CWS_00725: 50S ribosomal protein L25 [K02897]
- rpmA (CWS_02040): 50S ribosomal protein L27 [K02899]
- rpmB (CWS_00415): 50S ribosomal protein L28 [K02902]
- CWS_02670: 50S ribosomal protein L29 [K02904]
- rplC (CWS_02710): 50S ribosomal protein L3 [K02906]
- rpmD (CWS_02620): 50S ribosomal protein L30 [K02907]
- rpmE (CWS_02965): 50S ribosomal protein L31 [K02909]
- rpmF (CWS_01820): 50S ribosomal protein L32 [K02911]
- rpmG (CWS_00410): 50S ribosomal protein L33 [K02913]
- rpmH (CWS_00065): 50S ribosomal protein L34 [K02914]
- rpmI (CWS_00645): 50S ribosomal protein L35 [K02916]
- rpmJ (CWS_02605): 50S ribosomal protein L36 [K02919]
- rplD (CWS_02705): 50S ribosomal protein L4 [K02926]
- rplE (CWS_02650): 50S ribosomal protein L5 [K02931]
- rplF (CWS_02635): 50S ribosomal protein L6 [K02933]
- rplL (CWS_00180): 50S ribosomal protein L7\/L12 [K02935]
- rplI (CWS_02890): 50S ribosomal protein L9 [K02939]
- rpsA (CWS_01605): 30S ribosomal protein S1 [K02945]
- rpsJ (CWS_02715): 30S ribosomal protein S10 [K02946]
- CWS_02595: 30S ribosomal protein S11 [K02948]
- rpsL (CWS_02735): 30S ribosomal protein S12 [K02950]
- rpsM (CWS_02600): 30S ribosomal protein S13 [K02952]
- rpsN (CWS_02645): 30S ribosomal protein S14 [K02954]
- rpsO (CWS_01965): 30S ribosomal protein S15 [K02956]
- rpsP (CWS_02075): 30S ribosomal protein S16 [K02959]
- rpsQ (CWS_02665): 30S ribosomal protein S17 [K02961]
- rpsR (CWS_02895): 30S ribosomal protein S18 [K02963]
- rpsS (CWS_02690): 30S ribosomal protein S19 [K02965]
- rpsB (CWS_01220): 30S ribosomal protein S2 [K02967]
- rpsT (CWS_00790): 30S ribosomal protein S20 [K02968]
- rpsU (CWS_00270): 30S ribosomal protein S21 [K02970]
- rpsC (CWS_02680): 30S ribosomal protein S3 [K02982]
- rpsD (CWS_02590): 30S ribosomal protein S4 [K02986]
- rpsE (CWS_02625): 30S ribosomal protein S5 [K02988]
- rpsF (CWS_02900): 30S ribosomal protein S6 [K02990]
- CWS_02730: 30S ribosomal protein S7 [K02992]
- rpsH (CWS_02640): 30S ribosomal protein S8 [K02994]
- rpsI (CWS_02050): 30S ribosomal protein S9 [K02996]
